DrugDeletion (sysbiolux/ISB705MetabolicNetworkModeling), a genome-scale metabolic model of Homo sapiens: subsystems with one or two reactions

Butanoate metabolism
- Nicotinamide Adenine Dinucleotide + (R)-3-Hydroxybutyrate ⇌ Proton + Nicotinamide Adenine Dinucleotide - Reduced + Acetoacetate in the mitochondrion. (R)-3-Hydroxybutanoate:NAD+ Oxidoreductase (EC 1.1.1.30), encoded by BDH1 or BDH1 or BDH1. PMID 1639787, 8679568.

Heme degradation
- Proton + Nicotinamide Adenine Dinucleotide Phosphate - Reduced + Biliverdin → Nicotinamide Adenine Dinucleotide Phosphate + Bilirubin in the cytosol. NAD (P)H Biliverdin Reductase (EC 1.3.1.24), encoded by BLVRB or BLVRA. PMID 12456881, 7656592, 8117274.
- Bilirubin + Uridine-5'-Diphosphate-Glucuronate ⇌ Uridine Diphosphate + Mono(Glucosyluronic Acid)Bilirubin in the cytosol. UDP-Glucuronosyltransferase 1-10 Precursor, Cytosol, no gene assigned. PMID 21749716. taken from RBC model

ROS detoxification
- 2 Hydrogen Peroxide → 2 Water + Oxygen in the mitochondrion. Catalase (EC 1.11.1.6), encoded by CAT. PMID 1657986, 3755525.
- 2 Proton + 2 Superoxide → Oxygen + Hydrogen Peroxide in the cytosol. Superoxide Dismutase (EC 1.15.1.1), encoded by SOD1. PMID 1332049, 3889846.

Vitamin B12 metabolism
- Proton + Nicotinamide Adenine Dinucleotide - Reduced + 2 Aquacob(III)Alamin → 2 Water + Nicotinamide Adenine Dinucleotide + 2 Cob(Ii)Alamin in the cytosol. NADH:Cob (III)Alamine Oxidoreductase (EC 1.16.1.3), no gene assigned. PMID 14633777.

Alkaloid synthesis
- Water + Cocaine → Proton + Benzoate + Ecgoninium Methyl Ester in the endoplasmic reticulum. Carboxylesterase (Cocaine), Endoplasmatic Reticulum (EC 3.1.1.1), encoded by CES2. PMID 9169443.

D-alanine metabolism
- D-Alanine [cytosol] → D-Alanine [peroxisome]. D-Alanine Transport to Perixosome, no gene assigned.

Vitamin B6 metabolism
- Water + Pyridoxamine 5-Phosphate → Orthophosphate + Pyridoxamine in the cytosol. Hypothetical Enyme (EC 3.1.3.74), encoded by PDXP. PMID 14522954, 6380540.
- Water + Pyridoxine 5-Phosphate → Orthophosphate + Pyridoxine in the cytosol. Pyridoxine 5-Phosphate Phosphatase (EC 3.1.4.4), encoded by PDXP. PMID 14522954, 6380540.

Limonene and pinene degradation
- Oxygen + Proton + Nicotinamide Adenine Dinucleotide Phosphate - Reduced + Limonene → Water + Nicotinamide Adenine Dinucleotide Phosphate + (-)-Trans-Carveol in the cytosol. Cytochrome P450 2C9 (EC 1.14.14.1), encoded by CYP2C9 or CYP2C19. PMID 11950794, 11996015. assumed to take place on outer membrane NJ
- Oxygen + Proton + Nicotinamide Adenine Dinucleotide Phosphate - Reduced + Limonene → Water + Nicotinamide Adenine Dinucleotide Phosphate + Perillyl Alcohol in the cytosol. Cytochrome P450 2C9 (EC 1.14.14.1), encoded by CYP2C9 or CYP2C19. PMID 11950794, 11996015. assumed to take place on outer membrane NJ

Oxidative phosphorylation
- Water + Diphosphate → Proton + 2 Orthophosphate in the mitochondrion. Inorganic Diphosphatase (EC 3.6.1.1), encoded by PPA2 or PPA2 or PPA2 or PPA2. PMID 10542310, 15533045.

Linoleate metabolism
- 4-Hydroperoxy-2-Nonenal ⇌ Water + 4-Oxo-2-Nonenal in the cytosol. RE2346, no gene assigned. PMID 11408659, 11686005.

Hippurate metabolism
- Coenzyme A + Adenosine Triphosphate + Benzoate → Adenosine Monophosphate + Diphosphate + Benzoyl Coenzyme A in the mitochondrion. Benzoyl Coenzyme A Formation, no gene assigned. PMID 20849615, 23342949. AH: Hippurate biosynthesis from benzoic acid via benzoyl-CoA takes place in the mitochondrial of the liver and the renal cortex. Hippurate is a common mammalian-microbial co-metabolite.

CoA synthesis
- Adenosine Triphosphate + Dephospho Coenzyme A → Proton + Adenosine Diphosphate + Coenzyme A in the cytosol. Dephospho Coenzyme A Kinase (EC 2.7.1.24), encoded by COASY.
- L-Cysteine + Cytidine-5'-Triphosphate + D-4-Phosphopantothenate → Proton + Diphosphate + Cytidine 5'-Monophosphate + N-((R)-4-Phosphopantothenoyl)-L-Cysteine in the cytosol. (R)-4-Phosphopantothenate:L-Cysteine Ligase Ec:6.3.2.5, encoded by PPCS. PMID 11923312, 12906824, 15893380.

Nucleotide salvage pathway
- Guanine + 5-Phospho-Alpha-D-Ribose 1-Diphosphate → Diphosphate + Guanosine-5'-Monophosphate in the cytosol. Guanine Phosphoribosyltransferase (EC 2.4.2.8), encoded by HPRT1. PMID 3008106, 6853490. Guanine and 6-mercaptopurine can replace hypoxanthine  EC added (2.4.2.7 makes the same reaction) IT